Cardiolipin Biosynthesis CL(16:0/i-16:0/18:2(9Z,11Z)/20:0) (SMP0513198)

Organism: Mus musculus
Category: Metabolite Pathway / Metabolic

Summary
Cardiolipin (CL) is an important component of the inner mitochondrial membrane where it constitutes about 20% of the total lipid composition. It is essential for the optimal function of numerous enzymes that are involved in mitochondrial energy metabolism (Wikipedia). Cardiolipin biosynthesis occurs mainly in the mitochondria, but there also exists an alternative synthesis route for CDP-diacylglycerol that takes place in the endoplasmic reticulum. This second route may supplement this pathway. All membrane-localized enzymes are coloured dark green in the image. First, dihydroxyacetone phosphate (or glycerone phosphate) from glycolysis is used by the cytosolic enzyme glycerol-3-phosphate dehydrogenase [NAD(+)] to synthesize sn-glycerol 3-phosphate. Second, the mitochondrial outer membrane enzyme glycerol-3-phosphate acyltransferase esterifies an acyl-group to the sn-1 position of sn-glycerol 3-phosphate to form 1-acyl-sn-glycerol 3-phosphate (lysophosphatidic acid or LPA). Third, the enzyme 1-acyl-sn-glycerol-3-phosphate acyltransferase converts LPA into phosphatidic acid (PA or 1,2-diacyl-sn-glycerol 3-phosphate) by esterifying an acyl-group to the sn-2 position of the glycerol backbone. PA is then transferred to the inner mitochondrial membrane to continue cardiolipin synthesis. Fourth, magnesium-dependent phosphatidate cytidylyltransferase catalyzes the conversion of PA into CDP-diacylglycerol. Fifth, CDP-diacylglycerol--glycerol-3-phosphate 3-phosphatidyltransferase synthesizes phosphatidylglycerophosphate (PGP). Sixth, phosphatidylglycerophosphatase and protein-tyrosine phosphatase dephosphorylates PGP to form phosphatidylglycerol (PG). Last, cardiolipin synthase catalyzes the synthesis of cardiolipin by transferring a phosphatidyl group from a second CDP-diacylglycerol to PG. It requires a divalent metal cation cofactor.

Reactions among these elements
1. Dihydroxyacetone phosphate + NADH => Glycerol 3-phosphate + NAD; catalyst: Glycerol-3-phosphate dehydrogenase [NAD(+)], cytoplasmic (Gpd1)

Proteins
Glycerol-3-phosphate dehydrogenase [NAD(+)], cytoplasmic (Gpd1, P13707); Glycerol-3-phosphate dehydrogenase [NAD(+)], cytoplasmic (Gpd1, Q5DTS5); 1-Acyl-sn-glycerol-3-phosphate acyltransferase epsilon (Agpat5, Q9D1E8); 1-acyl-sn-glycerol-3-phosphate acyltransferase epsilon (Agpat5, Q8CGN6); Phosphatidate cytidylyltransferase 2 (Cds2, Q99L43); Phosphatidate cytidylyltransferase 2 (Cds2, Q6NSU1); CDP-diacylglycerol--glycerol-3-phosphate 3-phosphatidyltransferase, mitochondrial (Pgs1, Q8BHF7); CDP-diacylglycerol--glycerol-3-phosphate 3-phosphatidyltransferase, mitochondrial (Pgs1, Q8R4R7); Phosphatidylglycerophosphatase and protein-tyrosine phosphatase 1 (Ptpmt1, Q66GT5); Phosphatidylglycerophosphatase and protein-tyrosine phosphatase 1 (Ptpmt1, Q9D622); Glycerol-3-phosphate acyltransferase; Cardiolipin synthase

Genes in the diagram
Gpam, Crls1

Metabolites
Coenzyme A; Cytidine monophosphate; Cytidine triphosphate; Dihydroxyacetone phosphate; Glycerol 3-phosphate; Hydrogen Ion; Isohexadecanoyl-CoA; LysoPA(16:0/0:0); NAD; NADH; PG(16:0/16:0); Phosphate; Pyrophosphate; Water

References
PMID 3027100, PMID 3755721, PMID 3015943, PMID 1721057, PMID 16682971, PMID 16141072